One subsystem of lane121s003955_bin.1.s (franciscozorrilla/soil_auxo), a genome-scale metabolic model of an organism or community that the file does not name: 38 reactions and 33 genes.
The model file names no subsystems; reactions are grouped by the subsystem or pathway that their identifiers have in BiGG, VMH, KEGG or MetaCyc, so a group may be only a fragment of its pathway.

- 4 Cu+ + 4 H+ + O2 -> 4 Copper + 2 H2O in the periplasm. Cuprous Oxidase (Cu+1) (EC 1.16.3), encoded by NODE_11_length_146734_cov_124_622391_112.
- ATP [cytosol] + Copper [cytosol] + H2O [cytosol] -> ADP [cytosol] + Copper [periplasm] + H+ [cytosol] + Phosphate [cytosol]. Copper (Cu+2) ABC transporter (periplasm) (EC 3.6.3.4), encoded by NODE_2_length_361898_cov_127_586937_233.
- Reduced FMN + Isethionic acid + O2 -> FMN C17H19N4O9P + Glycolaldehyde + H2O + H+ + Sulfite in the cytosol. FMNH2-dependent monooxygenase (EC 1.14.14.5), encoded by NODE_12_length_134796_cov_150_176508_17 or NODE_7_length_205114_cov_160_359442_145.
- Reduced FMN + Methanesulfonate + O2 -> Formaldehyde + FMN C17H19N4O9P + H2O + H+ + Sulfite in the cytosol. FMNH2-dependent monooxygenase (methanesulfonate) (EC 1.14.14.34, 1.14.14.5), encoded by NODE_12_length_134796_cov_150_176508_17 or NODE_7_length_205114_cov_160_359442_145.
- Ethanesulfonate + Reduced FMN + O2 -> Acetaldehyde + FMN C17H19N4O9P + H2O + H+ + Sulfite in the cytosol. FMNH2-dependent monooxygenase (ethanesulfonate), encoded by NODE_12_length_134796_cov_150_176508_17 or NODE_7_length_205114_cov_160_359442_145.
- Butanesulfonate + Reduced FMN + O2 -> Butanal + FMN C17H19N4O9P + H2O + H+ + Sulfite in the cytosol. FMNH2-dependent monooxygenase (butanesulfonate) (EC 1.14.14.5), encoded by NODE_12_length_134796_cov_150_176508_17 or NODE_7_length_205114_cov_160_359442_145.
- Reduced FMN + O2 + Sulfoacetate -> FMN C17H19N4O9P + Glyoxylate + H2O + H+ + Sulfite in the cytosol. FMNH2-dependent monooxygenase (sulfoacetate), encoded by NODE_12_length_134796_cov_150_176508_17 or NODE_7_length_205114_cov_160_359442_145.
- ATP [cytosol] + Fe-enterobactin [periplasm] + H2O [cytosol] -> ADP [cytosol] + Fe-enterobactin [cytosol] + H+ [cytosol] + Phosphate [cytosol]. Fe-enterobactin transport via ABC system (periplasm) (EC 3.6.3.34), encoded by NODE_5_length_262356_cov_103_638728_213 and NODE_5_length_262356_cov_103_638728_214 and NODE_5_length_262356_cov_103_638728_215.
- FADH2 + 2 Fe-enterobactin -> 2 Enterochelin + FAD + 2 Fe2+ + 2 H+ in the cytosol. Fe-enterobactin reduction (Fe(III)-unloading), no gene assigned.
- Fe2+ [cytosol] + H+ [periplasm] -> Fe2+ [periplasm] + H+ [cytosol]. Iron (Fe+2) transport out via proton antiport (periplasm), encoded by NODE_1_length_615203_cov_120_834644_483.
- ATP [cytosol] + Fe2+ [periplasm] + H2O [cytosol] -> ADP [cytosol] + Fe2+ [cytosol] + H+ [cytosol] + Phosphate [cytosol]. Iron (II) transport via ABC system (periplasm), encoded by NODE_21_length_83868_cov_101_699956_61.
- Fe2+ [periplasm] + H+ [periplasm] -> Fe2+ [cytosol] + H+ [cytosol]. Iron (II) transport in via proton symport (periplasm), encoded by NODE_1_length_615203_cov_120_834644_270.
- 4 Fe2+ + 4 H+ + O2 -> 4 Iron (Fe3+) + 2 H2O in the periplasm. Ferroxidase (EC 1.16.3.1), encoded by NODE_11_length_146734_cov_124_622391_112.
- Enterochelin [periplasm] + H+ [periplasm] -> Enterochelin [extracellular space] + H+ [cytosol]. Enterochelin transport (secretion periplasm), no gene assigned.
- ATP [cytosol] + H2O [cytosol] + Magnesium [periplasm] -> ADP [cytosol] + H+ [cytosol] + Magnesium [cytosol] + Phosphate [cytosol]. Magnesium (Mg+2) ABC transporter (ubtake, periplasm) (EC 3.6.3.2), encoded by NODE_24_length_57269_cov_114_721395_8.
- 2 H+ [periplasm] + Sodium [cytosol] -> 2 H+ [cytosol] + Sodium [periplasm]. Sodium proton antiporter (H:NA is 2) (periplasm), encoded by NODE_8_length_197715_cov_103_274583_127.
- H+ [periplasm] + Sodium [cytosol] -> H+ [cytosol] + Sodium [periplasm]. Sodium transport out via proton antiport (cytoplasm to periplasm), encoded by NODE_9_length_195190_cov_123_663492_120.
- Ammonium [periplasm] <-> Ammonium [cytosol]. Ammonia reversible transport (periplasm), spontaneous (no gene).
- Nitrite [cytosol] + Nitrate [periplasm] -> Nitrite [periplasm] + Nitrate [cytosol]. Nitrate transport in via nitrite antiport (periplasm), encoded by NODE_4_length_301172_cov_102_433996_223.
- O2 [periplasm] <-> O2 [cytosol]. O2 transport via diffusion (periplasm), spontaneous (no gene).
- ATP [cytosol] + H2O [cytosol] + Phosphate [periplasm] -> ADP [cytosol] + H+ [cytosol] + 2 Phosphate [cytosol]. Phosphate transport via ABC system (uptake, periplasm) (EC 3.6.3.27), encoded by NODE_1_length_615203_cov_120_834644_172 or (NODE_1_length_615203_cov_120_834644_170 and NODE_1_length_615203_cov_120_834644_171 and NODE_1_length_615203_cov_120_834644_172).
- ATP [cytosol] + H2O [cytosol] + Thiosulfate [periplasm] -> ADP [cytosol] + H+ [cytosol] + Phosphate [cytosol] + Thiosulfate [cytosol]. Thiosulfate transport via ABC system (periplasm) (EC 3.6.3.25), encoded by NODE_16_length_108150_cov_165_455239_59 or NODE_9_length_195190_cov_123_663492_91 or (NODE_9_length_195190_cov_123_663492_91 and NODE_9_length_195190_cov_123_663492_92).
- ATP [cytosol] + Cadmium [cytosol] + H2O [cytosol] -> ADP [cytosol] + Cadmium [periplasm] + H+ [cytosol] + Phosphate [cytosol]. Cadmium (Cd+2) ABC transporter (periplasm) (EC 3.6.3.3, 3.6.3.46), encoded by NODE_2_length_361898_cov_127_586937_233.
- Cadmium [periplasm] -> Cadmium [cytosol]. Cadmium (+2) transport in via permease (no H+), no gene assigned.
- Cadmium [cytosol] + H+ [periplasm] -> Cadmium [periplasm] + H+ [cytosol]. Cadmium (Cd+2) transport out via proton antiport (periplasm), encoded by NODE_1_length_615203_cov_120_834644_483 or NODE_4_length_301172_cov_102_433996_46.
- ATP [cytosol] + Co2+ [cytosol] + H2O [cytosol] -> ADP [cytosol] + Co2+ [periplasm] + H+ [cytosol] + Phosphate [cytosol]. Cobalt (Co+2) ABC transporter (periplasm), encoded by NODE_2_length_361898_cov_127_586937_233.
- Co2+ [periplasm] -> Co2+ [cytosol]. Cobalt transport in via permease (no H+), no gene assigned.
- Co2+ [cytosol] + H+ [periplasm] -> Co2+ [periplasm] + H+ [cytosol]. Cobalt (Co+2) transport out via proton antiport (periplasm), encoded by NODE_1_length_615203_cov_120_834644_483 or NODE_4_length_301172_cov_102_433996_46.
- ATP [cytosol] + H2O [cytosol] + Potassium [periplasm] -> ADP [cytosol] + H+ [cytosol] + Potassium [cytosol] + Phosphate [cytosol]. Potassium ABC transporter (periplasm) (EC 3.6.3.10, 3.6.3.12), encoded by NODE_12_length_134796_cov_150_176508_56 or (NODE_12_length_134796_cov_150_176508_55 and NODE_12_length_134796_cov_150_176508_56).
- H+ [periplasm] + Potassium [cytosol] -> H+ [cytosol] + Potassium [periplasm]. Potassium transport out via proton antiport (periplasm), encoded by NODE_9_length_195190_cov_123_663492_120.
- H+ [periplasm] + Manganese [cytosol] -> H+ [cytosol] + Manganese [periplasm]. Manganese (Mn+2) transport out via proton antiport (periplasm), encoded by NODE_1_length_615203_cov_120_834644_483 or NODE_4_length_301172_cov_102_433996_46.
- ATP [cytosol] + H2O [cytosol] + Manganese [periplasm] -> ADP [cytosol] + H+ [cytosol] + Manganese [cytosol] + Phosphate [cytosol]. Manganese Mn2 transport via ABC system periplasm (EC 3.6.3.35), encoded by NODE_4_length_301172_cov_102_433996_279 and NODE_7_length_205114_cov_160_359442_159.
- ATP [cytosol] + H2O [cytosol] + Nickel [cytosol] -> ADP [cytosol] + H+ [cytosol] + Nickel [periplasm] + Phosphate [cytosol]. Nickle (Ni+2) ABC transporter (periplasm) (EC 3.6.3.24), encoded by NODE_2_length_361898_cov_127_586937_233.
- ATP [cytosol] + H2O [cytosol] + Nickel [periplasm] -> ADP [cytosol] + H+ [cytosol] + Nickel [cytosol] + Phosphate [cytosol]. Nickel transport via ABC system (uptake, periplasm) (EC 3.6.3.24), encoded by NODE_26_length_54591_cov_109_515867_31 or (NODE_12_length_134796_cov_150_176508_14 and NODE_3_length_307176_cov_123_262818_123 and NODE_9_length_195190_cov_123_663492_140) or (NODE_12_length_134796_cov_150_176508_15 and NODE_28_length_42587_cov_102_612421_3 and NODE_6_length_243543_cov_150_669621_50) or (NODE_3_length_307176_cov_123_262818_123 and NODE_6_length_243543_cov_150_669621_50 and NODE_9_length_195190_cov_123_663492_140).
- H+ [periplasm] + Nickel [cytosol] -> H+ [cytosol] + Nickel [periplasm]. Nickle (Ni+2) transport out via proton antiport (periplasm), encoded by NODE_1_length_615203_cov_120_834644_483 or NODE_4_length_301172_cov_102_433996_46.
- ATP [cytosol] + H2O [cytosol] + Zinc [cytosol] -> ADP [cytosol] + H+ [cytosol] + Phosphate [cytosol] + Zinc [periplasm]. Zinc (Zn+2) ABC transporter, efflux (periplasm) (EC 3.6.3.5), encoded by NODE_2_length_361898_cov_127_586937_233.
- ATP [cytosol] + H2O [cytosol] + Zinc [periplasm] -> ADP [cytosol] + H+ [cytosol] + Phosphate [cytosol] + Zinc [cytosol]. Zinc (Zn+2) transport via ABC system (periplasm) (EC 3.6.3.5), encoded by NODE_8_length_197715_cov_103_274583_99 or (NODE_4_length_301172_cov_102_433996_279 and NODE_7_length_205114_cov_160_359442_159).
- H+ [periplasm] + Zinc [cytosol] -> H+ [cytosol] + Zinc [periplasm]. Zinc (Zn+2) transport out via proton antiport (periplasm), encoded by NODE_1_length_615203_cov_120_834644_483 or NODE_4_length_301172_cov_102_433996_46.

Genes: NODE_2_length_361898_cov_127_586937_233, NODE_1_length_615203_cov_120_834644_483, NODE_4_length_301172_cov_102_433996_46, NODE_11_length_146734_cov_124_622391_112, NODE_12_length_134796_cov_150_176508_17, NODE_7_length_205114_cov_160_359442_145, NODE_21_length_83868_cov_101_699956_61, NODE_1_length_615203_cov_120_834644_270, NODE_5_length_262356_cov_103_638728_213, NODE_5_length_262356_cov_103_638728_214, NODE_5_length_262356_cov_103_638728_215, NODE_12_length_134796_cov_150_176508_56, NODE_12_length_134796_cov_150_176508_55, NODE_9_length_195190_cov_123_663492_120, NODE_24_length_57269_cov_114_721395_8, NODE_4_length_301172_cov_102_433996_279, NODE_7_length_205114_cov_160_359442_159, NODE_8_length_197715_cov_103_274583_127, NODE_26_length_54591_cov_109_515867_31, NODE_12_length_134796_cov_150_176508_14, NODE_3_length_307176_cov_123_262818_123, NODE_9_length_195190_cov_123_663492_140, NODE_12_length_134796_cov_150_176508_15, NODE_28_length_42587_cov_102_612421_3, NODE_6_length_243543_cov_150_669621_50, NODE_4_length_301172_cov_102_433996_223, NODE_1_length_615203_cov_120_834644_172, NODE_1_length_615203_cov_120_834644_170, NODE_1_length_615203_cov_120_834644_171, NODE_16_length_108150_cov_165_455239_59, NODE_9_length_195190_cov_123_663492_91, NODE_9_length_195190_cov_123_663492_92, NODE_8_length_197715_cov_103_274583_99

Subsystem: Inorganic Ion Transport and Metabolism